filtered-Reactions.tbl (DriesClose/Validation-PaRMMoSaHN): L-isoleucine biosynthesis V
Organism: an organism or community that the file does not name
6 reactions and 1 gene.

reaction | equation | compartment | EC | gene rule | PMID
rxn00175_c0: Acetate:CoA ligase (AMP-forming) | ATP + CoA + Acetate → H+ + AMP + PPi + Acetyl-CoA | cytosol | 6.2.1.1 | - | -
rxn00226_c0: ATP:acetate adenylyltransferase | ATP + Acetate → PPi + Acetyl adenylate | cytosol | 6.2.1.1 | - | -
rxn00176_c0: acetyl adenylate:CoA acetyltransferase | CoA + Acetyl adenylate → H+ + AMP + Acetyl-CoA | cytosol | 6.2.1.1 | - | -
rxn00806_c0: L-Leucine:2-oxoglutarate aminotransferase | 2-Oxoglutarate + L-Leucine ⇌ L-Glutamate + 4MOP | cytosol | 2.6.1.42 | KMAKEL_03075 | -
rxn00903_c0: L-Valine:2-oxoglutarate aminotransferase | 2-Oxoglutarate + L-Valine ⇌ L-Glutamate + 3-Methyl-2-oxobutanoate | cytosol | 2.6.1.42 | KMAKEL_03075 | -
rxn01575_c0: L-Isoleucine:2-oxoglutarate aminotransferase | 2-Oxoglutarate + L-Isoleucine ⇌ L-Glutamate + 3MOP | cytosol | 2.6.1.42 | KMAKEL_03075 | -